iRC1080-Chapman2 (AaronGao95/MNA): Nitrogen metabolism
Organism: an organism or community that the file does not name
22 reactions and 27 genes.

1. asparagine synthase (glutamine-hydrolysing)
   L-Aspartate + ATP + L-Glutamine + H2O -> AMP + L-Asparagine + L-Glutamate + H+ + Diphosphate  (cytosol)
   Genes: CRv4_Au5.s1.g1056.t1 or CRv4_Au5.s7.g13855.t1

2. asparaginase, EC 3.5.1.1, 3.5.1.38, 3.5.5.4
   L-Asparagine + H+ + H2O -> L-Aspartate + Ammonium  (glyoxysome)
   Genes: CRv4_Au5.s13.g4589.t1 or CRv4_Au5.s8.g15168.t1

3. glutamate---ammonia ligase, mitochondria, EC 6.3.1.2
   ATP + L-Glutamate + Ammonium -> ADP + L-Glutamine + H+ + Phosphate  (mitochondria)

4. acetamidase
   acetamide + H2O -> Acetate + H+ + Ammonium  (cytosol)
   Genes: CRv4_Au5.s2.g8866.t1 or CRv4_Au5.s18.g7992.t1

5. carbamoyl-phosphate synthase (ammonia), EC 6.3.4.16
   2 ATP + CO2 + H2O + Ammonium -> 2 ADP + Carbamoyl phosphate + 3 H+ + Phosphate  (chloroplast)
   Genes: CRv4_Au5.s28.g10053.t1

6. formamidase, EC 3.5.1.49
   Formamide + H2O -> Formate + H+ + Ammonium  (cytosol)
   Genes: CRv4_Au5.s16.g6887.t1

7. glycine synthase
   CO2 + 5,10-Methylenetetrahydrofolate + Nicotinamide adenine dinucleotide - reduced + Ammonium -> Glycine + Nicotinamide adenine dinucleotide + 5,6,7,8-Tetrahydrofolate  (mitochondria)
   Genes: (CRv4_Au5.s10.g816.t1 and CRv4_Au5.s12.g4121.t1) or (CRv4_Au5.s10.g816.t1 and CRv4_Au5.s3.g11019.t1)

8. nitrite reductase (NO-forming)
   Ferrocytochrome c + 2 H+ + Nitrite -> Ferricytochrome c + H2O + Nitric oxide  (chloroplast)
   Genes: (CRv4_Au5.s8.g14676.t1 and CRv4_Au5.s16.g6082.t1) or (CRv4_Au5.s8.g14676.t1 and CRv4_Au5.s16.g6473.t1)

9. Ammonia:ferredoxin oxidoreductase, EC 1.7.7.1
   6 Reduced ferredoxin + Nitrite -> 6 Oxidized ferredoxin + 4 H+ + 2 H2O + Ammonium  (chloroplast)
   Genes: (CRv4_Au5.s9.g15689.t1 and CRv4_Au5.s16.g6229.t1) or (CRv4_Au5.s9.g15689.t1 and CRv4_Au5.s17.g7064.t1) or (CRv4_Au5.s9.g15689.t1 and CRv4_Au5.s3.g10824.t1) or (CRv4_Au5.s9.g15689.t1 and CRv4_Au5.s6.g13523.t1) or (CRv4_Au5.s9.g15689.t1 and CRv4_Au5.s7.g14133.t1)

10. nitric oxide, NADH2:oxygen oxidoreductase, EC 1.14.12.17
   Nicotinamide adenine dinucleotide - reduced + 2 Nitric oxide + 2 O2 -> H+ + Nicotinamide adenine dinucleotide + 2 Nitrate  (cytosol)
   Genes: CRv4_Au5.s1.g981.t1

11. nitrate reductase (NADH), EC 1.7.1.1, 1.7.1.2
   H+ + Nicotinamide adenine dinucleotide - reduced + Nitrate -> H2O + Nicotinamide adenine dinucleotide + Nitrite  (cytosol)
   Genes: CRv4_Au5.s9.g15693.t1

12. nitric oxide, NADPH2:oxygen oxidoreductase, EC 1.14.12.17
   Nicotinamide adenine dinucleotide phosphate - reduced + 2 Nitric oxide + 2 O2 -> H+ + Nicotinamide adenine dinucleotide phosphate + 2 Nitrate  (cytosol)
   Genes: CRv4_Au5.s1.g981.t1

13. urea carboxylase, mitochondria, EC 6.3.4.6
   ATP + Bicarbonate + Urea -> ADP + Allophanate + 2 H+ + Phosphate  (mitochondria)
   Genes: CRv4_Au5.s8.g14666.t1

14. histidase
   L-Histidine -> Ammonium + Urocanate  (cytosol)
   Genes: CRv4_Au5.s2.g9642.t1

15. urocanase, EC 4.2.1.49
   H2O + Urocanate -> 4-Imidazolone-5-propanoate + H+  (cytosol)

16. 4-oxoglutaramate generation (non-enzymatic)
   4-Imidazolone-5-propanoate + H+ + 3 H2O + 2 Nicotinamide adenine dinucleotide -> 4-oxoglutaramate + Formate + 2 Nicotinamide adenine dinucleotide - reduced + Ammonium  (cytosol)

17. Hydrolysis (non-enzymatic)
   4-oxoglutaramate + H2O -> 2-Oxoglutarate + Ammonium  (cytosol)

18. glutamate---ammonia ligase, chloroplast, EC 6.3.1.2
   ATP + L-Glutamate + Ammonium -> ADP + L-Glutamine + H+ + Phosphate  (chloroplast)
   Genes: CRv4_Au5.s12.g3676.t1 or CRv4_Au5.s12.g3677.t1

19. glutamate synthase (NADH), EC 1.4.1.14
   2-Oxoglutarate + L-Glutamine + H+ + Nicotinamide adenine dinucleotide - reduced -> 2 L-Glutamate + Nicotinamide adenine dinucleotide  (chloroplast)
   Genes: CRv4_Au5.s13.g4905.t1

20. glutamate dehydrogenase, EC 1.4.1.2, 1.4.1.3, 1.4.1.4
   L-Glutamate + H2O + Nicotinamide adenine dinucleotide -> 2-Oxoglutarate + H+ + Nicotinamide adenine dinucleotide - reduced + Ammonium  (chloroplast)

21. glutamate synthase (NADPH)
   2-Oxoglutarate + L-Glutamine + H+ + Nicotinamide adenine dinucleotide phosphate - reduced -> 2 L-Glutamate + Nicotinamide adenine dinucleotide phosphate  (chloroplast)
   Genes: CRv4_Au5.s13.g4905.t1

22. glutamate dehydrogenase [NAD(P)+]
   L-Glutamate + H2O + Nicotinamide adenine dinucleotide phosphate -> 2-Oxoglutarate + H+ + Nicotinamide adenine dinucleotide phosphate - reduced + Ammonium  (chloroplast)